De Novo Triacylglycerol Biosynthesis TG(15:0/22:2(13Z,16Z)/20:3(5Z,8Z,11Z)) (SMP0017391, PW018266)

Organism: Homo sapiens
Category: Metabolic

Description
A triglyceride (TG, triacylglycerol, TAG, or triacylglyceride) is an ester derived from glycerol and three fatty acids. Triglycerides are the main constituents of body fat in humans and other animals, as well as vegetable fat. They are also present in the blood to enable the bidirectional transference of adipose fat and blood glucose from the liver, and are a major component of human skin oils. (Wikipedia) De novo biosynthesis of triglycerides is also known as the phosphatidic acid pathway, and it is mainly associated with the liver and adipose tissue. All membrane-localized enzymes are coloured dark green in the image. First, dihydroxyacetone phosphate (or glycerone phosphate) from glycolysis is used by the cytosolic enzyme glycerol-3-phosphate dehydrogenase [NAD(+)] to synthesize sn-glycerol 3-phosphate. Second, the mitochondrial outer membrane enzyme glycerol-3-phosphate acyltransferase esterifies an acyl-group to the sn-1 position of sn-glycerol 3-phosphate to form 1-acyl-sn-glycerol 3-phosphate (lysophosphatidic acid or LPA). The next three steps are localized to the endoplasmic reticulum membrane. The enzyme 1-acyl-sn-glycerol-3-phosphate acyltransferase converts LPA into phosphatidic acid (1,2-diacyl-sn-glycerol 3-phosphate) by esterifying an acyl-group to the sn-2 position of the glycerol backbone. Next, magnesium-dependent phosphatidate phosphatase catalyzes the conversion of phosphatidic acid into diacylglycerol. Last, the enzyme diacylglycerol O-acyltransferase synthesizes triacylglycerol from diacylglycerol and a fatty acyl-CoA.

Steps
1. NADH + Dihydroxyacetone phosphate + Hydrogen Ion => NAD + Glycerol 3-phosphate; catalyst: Glycerol-3-phosphate dehydrogenase [NAD(+)], cytoplasmic (GPD1)
2. Pentadecanoyl-CoA + Glycerol 3-phosphate => Coenzyme A + LPA(15:0/0:0); catalyst: Glycerol-3-phosphate acyltransferase 1, mitochondrial (GPAM)
3. LPA(15:0/0:0) + Docosadienoyl-CoA => Coenzyme A + PA(15:0/22:2(13Z,16Z)); catalyst: 1-acyl-sn-glycerol-3-phosphate acyltransferase alpha (AGPAT1)
4. Water + PA(15:0/22:2(13Z,16Z)) => DG(15:0/22:2(13Z,16Z)/0:0) + Phosphate; catalyst: Phosphatidate phosphatase LPIN1 (LPIN1)
5. Meadoyl-CoA + DG(15:0/22:2(13Z,16Z)/0:0) => Coenzyme A + TG(15:0/22:2(13Z,16Z)/20:3(5Z,8Z,11Z)); catalyst: Diacylglycerol O-acyltransferase 1 (DGAT1)

Linked pathways
Glycolysis via Dihydroxyacetone phosphate

Proteins
Glycerol-3-phosphate acyltransferase 1, mitochondrial (GPAM, Q9HCL2); Glycerol-3-phosphate dehydrogenase [NAD(+)], cytoplasmic (GPD1, P21695); 1-acyl-sn-glycerol-3-phosphate acyltransferase alpha (AGPAT1, Q99943); Diacylglycerol O-acyltransferase 1 (DGAT1, O75907); Phosphatidate phosphatase LPIN1 (LPIN1, Q14693)

Metabolites
Coenzyme A; DG(15:0/22:2(13Z,16Z)/0:0); Dihydroxyacetone phosphate; Docosadienoyl-CoA; Glycerol 3-phosphate; Hydrogen Ion; LPA(15:0/0:0); Meadoyl-CoA; NAD; NADH; PA(15:0/22:2(13Z,16Z)); Pentadecanoyl-CoA; Phosphate; TG(15:0/22:2(13Z,16Z)/20:3(5Z,8Z,11Z)); Water

References
PMID 18238778, PMID 21873652, PMID 16214399, PMID 8944226, PMID 24549054, PMID 7772607, PMID 14702039, PMID 17974005